Model Exported from COBRA Toolbox (emilpaulitz/PCM): MetaCyc:jasmonic acid biosynthesis
Organism: an organism or community that the file does not name
3 reactions and 4 genes.

- [FA0200] FA 18:4;O [(9Z)-(13S)-12,13-Epoxyoctadeca-9,11,15-trienoate] → [FA0201] FA 18:4;O [(15Z)-12-Oxophyto-10,15-dienoate] in the chloroplastMembrane. Allene oxide cyclase (EC 5.3.99.6), encoded by LOC103709008.
- O2, oxygen [chloroplast] + [FA0101] FA 18:3(9Z,12Z,15Z) [chloroplastMembrane] → [FA0200] FA 18:3;O2 [(9Z,11E,15Z)-(13S)-Hydroperoxyoctadeca-9,11,15-trienoate] [chloroplastMembrane]. 13-lipoperoxidase (EC 1.13.11.12), encoded by LOC103719871.
- NADP+ + (9S,13S,15Z)-12-Oxo-10,11-dihydrophyto-15-enoate ⇌ NADPH + H+, proton + (9S,13S,15Z)-12-Oxophyto-10,15-dienoate in the chloroplast. (9S,13S)-10,11-dihydro-12-oxo-15-phytoenoate:NADP+ 4-oxidoreductasee (EC 1.3.1.42), encoded by LOC103704761 or LOC120112143.

Genes: LOC103709008, LOC103719871, LOC103704761, LOC120112143